GCA_002925905.1 (dienerlab/2026_strain_course): preQ0 biosynthesis
Organism: an organism or community that the file does not name
5 reactions and 1 gene.

- H2O + GTP -> 2 H+ + Formate + 7,8-Dihydroneopterin 3'-triphosphate in the cytosol. GTP 7,8-8,9-dihydrolase (EC 3.5.4.16), encoded by PRDB01000009_1_194.
- H2O + Formamidopyrimidine nucleoside triphosphate <-> H+ + Formate + 2,5-Diaminopyrimidine nucleoside triphosphate in the cytosol. formamidopyrimidine nucleoside triphosphate amidohydrolase (EC 3.5.4.16), encoded by PRDB01000009_1_194.
- 2,5-Diaminopyrimidine nucleoside triphosphate <-> 2,5-Diamino-6-(5'-triphosphoryl-3',4'-trihydroxy-2'-oxopentyl)- amino-4-oxopyrimidine in the cytosol. 2,5-Diaminopyrimidine nucleoside triphosphate mutase (EC 3.5.4.16), encoded by PRDB01000009_1_194.
- 2,5-Diamino-6-(5'-triphosphoryl-3',4'-trihydroxy-2'-oxopentyl)- amino-4-oxopyrimidine -> H2O + 7,8-Dihydroneopterin 3'-triphosphate in the cytosol. 2-Amino-4-hydroxy-6-(erythro-1,2,3-trihydroxypropyl) dihydropteridine triphosphate hydrolase (EC 3.5.4.16), encoded by PRDB01000009_1_194.
- H2O + GTP -> H+ + Formamidopyrimidine nucleoside triphosphate in the cytosol. GTP 8,9-hydrolase (EC 3.5.4.16), encoded by PRDB01000009_1_194.